One carbon pool by folate - Staphylococcus aureus RF122
KEGG pathway sab00670
Organism: Staphylococcus aureus RF122 (Prokaryotes > Bacteria > Bacilli > Staphylococcus)
Projected from a reference pathway through KEGG orthologs, so not all of it need apply to this organism.
Class: Metabolism > Metabolism of cofactors and vitamins

## C1-unit interconversion, prokaryotes (module M00140, complete in this genome)
Step 1: Tetrahydrofolate <=> 5,10-Methylenetetrahydrofolate. 5,10-Methylenetetrahydrofolate + Glycine + H2O <=> Tetrahydrofolate + L-Serine (R00945, EC 2.1.2.1). Catalysed by glycine hydroxymethyltransferase: glyA (SAB1997c).
Step 2: 5,10-Methylenetetrahydrofolate <=> 5,10-Methenyltetrahydrofolate. 5,10-Methylenetetrahydrofolate + NADP+ <=> 5,10-Methenyltetrahydrofolate + NADPH (R01220, EC 1.5.1.5). Catalysed by methylenetetrahydrofolate dehydrogenase (NADP+) / methenyltetrahydrofolate cyclohydrolase: folD (SAB0930c).
Step 3: 5,10-Methenyltetrahydrofolate <=> 10-Formyltetrahydrofolate. 5,10-Methenyltetrahydrofolate + H2O <=> 10-Formyltetrahydrofolate + H+ (R01655, EC 3.5.4.9). Catalysed by methylenetetrahydrofolate dehydrogenase (NADP+) / methenyltetrahydrofolate cyclohydrolase: folD.
Step 4: 10-Formyltetrahydrofolate <=> Tetrahydrofolate. Tetrahydrofolate + Formate + ATP <=> ADP + Orthophosphate + 10-Formyltetrahydrofolate (R00943, EC 6.3.4.3). Catalysed by formate--tetrahydrofolate ligase: fhs (SAB1592c).

## Further reactions
5-Methyltetrahydrofolate <=> Tetrahydrofolate. 5-Methyltetrahydrofolate + L-Homocysteine <=> Tetrahydrofolate + L-Methionine (R00946, EC 2.1.1.13). Catalysed by methionine synthase / methylenetetrahydrofolate reductase (NADH): metE2 (SAB0307c).
Tetrahydrofolate <=> 5,10-Methylenetetrahydrofolate. [Protein]-S8-aminomethyldihydrolipoyllysine + Tetrahydrofolate <=> Dihydrolipoylprotein + 5,10-Methylenetetrahydrofolate + Ammonia (R04125, EC 2.1.2.10). Catalysed by glycine cleavage system T protein (aminomethyltransferase): gcvT (SAB1409c).
5,10-Methylenetetrahydrofolate <=> Dihydrofolate. dUMP + 5,10-Methylenetetrahydrofolate <=> Dihydrofolate + dTMP (R02101, EC 2.1.1.45). Catalysed by thymidylate synthase: thyA (SAB1282c).
Dihydrofolate <=> Tetrahydrofolate. Tetrahydrofolate + NAD+ <=> Dihydrofolate + NADH + H+ (R00936, EC 1.5.1.3). Catalysed by dihydrofolate reductase: dfrB (SAB1281c).
Dihydrofolate <=> Tetrahydrofolate. Tetrahydrofolate + NADP+ <=> Dihydrofolate + NADPH + H+ (R00939, EC 1.5.1.3). Catalysed by dihydrofolate reductase: dfrB.
5,10-Methylenetetrahydrofolate => 5-Methyltetrahydrofolate. 5-Methyltetrahydrofolate + NAD+ <=> 5,10-Methylenetetrahydrofolate + NADH + H+ (R07168, EC 1.5.1.54). Catalysed by methionine synthase / methylenetetrahydrofolate reductase (NADH): metE2.
5,10-Methenyltetrahydrofolate => Folinic acid. Folinic acid <=> 5,10-Methenyltetrahydrofolate + H2O (R02300, EC 2.1.2.10). Catalysed by glycine cleavage system T protein (aminomethyltransferase): gcvT.
Folinic acid => 5,10-Methenyltetrahydrofolate. ATP + Folinic acid + H+ <=> ADP + Orthophosphate + 5,10-Methenyltetrahydrofolate (R02301, EC 6.3.3.2). Catalysed by 5-formyltetrahydrofolate cyclo-ligase: SAB1422c.
5,10-Methenyltetrahydrofolate => Tetrahydrofolate. 5'-Phosphoribosylglycinamide + 5,10-Methenyltetrahydrofolate + H2O <=> 5'-Phosphoribosyl-N-formylglycinamide + Tetrahydrofolate (R04326, EC 2.1.2.2). Catalysed by phosphoribosylglycinamide formyltransferase 1: purN (SAB0939).
10-Formyltetrahydrofolate => Tetrahydrofolate. L-Methionyl-tRNA + 10-Formyltetrahydrofolate <=> Tetrahydrofolate + N-Formylmethionyl-tRNA (R03940, EC 2.1.2.9). Catalysed by methionyl-tRNA formyltransferase: fmt (SAB1080).
10-Formyltetrahydrofolate <=> Tetrahydrofolate. 10-Formyltetrahydrofolate + 5'-Phosphoribosylglycinamide <=> Tetrahydrofolate + 5'-Phosphoribosyl-N-formylglycinamide (R04325, EC 2.1.2.2). Catalysed by phosphoribosylglycinamide formyltransferase 1: purN.
10-Formyltetrahydrofolate <=> Tetrahydrofolate. 10-Formyltetrahydrofolate + 1-(5'-Phosphoribosyl)-5-amino-4-imidazolecarboxamide <=> Tetrahydrofolate + 1-(5'-Phosphoribosyl)-5-formamido-4-imidazolecarboxamide (R04560, EC 2.1.2.3). Catalysed by phosphoribosylaminoimidazolecarboxamide formyltransferase / IMP cyclohydrolase: purH (SAB0940).
Folate => Tetrahydrofolate. Tetrahydrofolate + 2 NAD+ <=> Folate + 2 NADH + 2 H+ (R00937, EC 1.5.1.3). Catalysed by dihydrofolate reductase: dfrB.
Folate => Tetrahydrofolate. Tetrahydrofolate + 2 NADP+ <=> Folate + 2 NADPH + 2 H+ (R00940, EC 1.5.1.3). Catalysed by dihydrofolate reductase: dfrB.
Folate <=> Dihydrofolate. Dihydrofolate + NAD+ <=> Folate + NADH + H+ (R02235, EC 1.5.1.3). Catalysed by dihydrofolate reductase: dfrB.
Folate <=> Dihydrofolate. Dihydrofolate + NADP+ <=> Folate + NADPH + H+ (R02236, EC 1.5.1.3). Catalysed by dihydrofolate reductase: dfrB.

## Modules complete in this genome
Tetrahydrofolate biosynthesis, GTP => THF (M00126)
C1-unit interconversion, prokaryotes (M00140)
Betaine biosynthesis, choline => betaine (M00555)
Glycine cleavage system (M00621)
